Pentose phosphate pathway in Synechocystis sp. PCC 6803 substr. Kazusa
Subsystem of No description (dengxiao01/model_contorl), a genome-scale metabolic model of Synechocystis sp. PCC 6803 substr. Kazusa. It holds 7 reactions and 7 genes.
The model file names no subsystems; reactions are grouped by the subsystem or pathway that their identifiers have in BiGG, VMH, KEGG or MetaCyc, so a group may be only a fragment of its pathway.

1. mnxr100389, EC 1.1.1.351, 1.1.1.44
   CO2 + D-ribulose 5-phosphate + NADPH ⇌ NADP(+) + 6-phospho-D-gluconate  (generic compartment 1)
   Genes: gnd;sll0329

2. mnxr192434, EC 1.1.1.363, 1.1.1.47, 1.1.1.49
   6-phospho-D-glucono-1,5-lactone + H(+) + NADPH ⇌ D-glucose 6-phosphate + NADP(+)  (generic compartment 1)
   Genes: zwf;slr1843

3. mnxr188641, EC 3.1.1.31
   6-phospho-D-glucono-1,5-lactone + H2O ⇌ H(+) + 6-phospho-D-gluconate  (generic compartment 1)
   Genes: pgl;devB;sll1479

4. mnxr104083, EC 5.1.3.1
   D-ribulose 5-phosphate ⇌ D-xylulose 5-phosphate  (generic compartment 1)
   Genes: rpe;sll0807

5. mnxr112107, EC 2.2.1.2
   beta-D-fructose 6-phosphate + D-erythrose 4-phosphate ⇌ D-sedoheptulose 7-phosphate + D-glyceraldehyde 3-phosphate  (generic compartment 1)
   Genes: tal;talB;slr1793

6. mnxr146377, EC 3.1.3.11, 3.1.3.37
   sedoheptulose 1,7-bisphosphate + H2O ⇌ D-sedoheptulose 7-phosphate + phosphate  (generic compartment 1)
   Genes: slr2094

7. mnxr153401, EC 4.1.2.4
   2-deoxy-D-ribose 5-phosphate ⇌ D-glyceraldehyde 3-phosphate + acetaldehyde  (generic compartment 1)
   Genes: deoC;sll1776